Alanine, aspartate and glutamate metabolism in Nitrosomonas europaea
Subsystem of iGC535_Chlorobenzene (abzuniga22/gem3), a genome-scale metabolic model of Nitrosomonas europaea. It holds 14 reactions and 18 genes.

- L-Alanine <-> D-Alanine in the cytosol. Alanine racemase (EC 5.1.1.1), encoded by ALW85_RS07420.
- L-Aspartate + ATP + L-Citrulline -> AMP + N(omega)-(L-Arginino)succinate + H+ + Diphosphate in the cytosol. Argininosuccinate synthase (EC 6.3.4.5), encoded by ALW85_RS07520.
- N(omega)-(L-Arginino)succinate <-> L-Arginine + Fumarate in the cytosol. Argininosuccinate lyase (EC 4.3.2.1), encoded by ALW85_RS09660.
- L-Aspartate + NAD+ -> 2 H+ + Iminoaspartate + NADH in the cytosol. L-aspartate oxidase (EC 1.4.1.21), encoded by ALW85_RS09850.
- L-Aspartate + NADP+ -> 2 H+ + Iminoaspartate + NADPH in the cytosol. L-aspartate oxidase (EC 1.4.1.21), encoded by ALW85_RS09850.
- L-Aspartate -> Fumarate + Ammonium in the cytosol. L-aspartase (EC 4.3.1.1), encoded by ALW85_RS11935.
- D-Glutamate <-> L-Glutamate in the cytosol. Glutamate racemase (EC 5.1.1.3), encoded by ALW85_RS02370.
- ATP + L-Glutamate + Ammonium -> ADP + L-Glutamine + H+ + Phosphate in the cytosol. Glutamine synthetase (EC 6.3.1.2), encoded by ALW85_RS02665.
- L-Aspartate + ATP + L-Glutamine + H2O -> AMP + L-Asparagine + L-Glutamate + H+ + Diphosphate in the cytosol. Asparagine synthase (glutamine-hydrolysing) (EC 6.3.5.4), encoded by (ALW85_RS09355) and (ALW85_RS05850).
- L-Glutamate + H2O + NADP+ <-> 2-Oxoglutarate + H+ + NADPH + Ammonium in the cytosol. Glutamate dehydrogenase (NADP) (EC 1.4.1.13, 1.4.1.3, 1.4.1.4), encoded by (ALW85_RS04490) or (ALW85_RS08435).
- 4-Aminobutanoate + 2-Oxoglutarate -> L-Glutamate + Succinic semialdehyde in the cytosol. 4-aminobutyrate transaminase (EC 2.6.1.19), encoded by ALW85_RS07530 or ALW85_RS07450.
- 2-Oxoglutarate + L-Glutamine + H+ + NADPH -> 2 L-Glutamate + NADP+ in the cytosol. Glutamate synthase (NADPH) (EC 1.4.1.13), encoded by ALW85_RS04490.
- Bicarbonate + 2 ATP + L-Glutamine + H2O -> 2 ADP + Carbamoyl phosphate + L-Glutamate + 2 H+ + Phosphate in the cytosol. Carbamoyl-phosphate synthase (glutamine-hydrolysing) (EC 6.3.5.5), encoded by (ALW85_RS08665) and (ALW85_RS08670).
- D-Fructose 6-phosphate + L-Glutamine -> D-Glucosamine 6-phosphate + L-Glutamate in the cytosol. Glutamine-fructose-6-phosphate transaminase (EC 2.6.1.16), encoded by (ALW85_RS01085) and (ALW85_RS08175) and (ALW85_RS08180).